AGORA2 Klebsiella pneumoniae VAKPC270: Sphingolipid metabolism
Organism: Klebsiella pneumoniae VAKPC270
12 reactions and 13 genes.
Reactions are grouped by the subsystem they have in other AGORA2 strains.

reaction | equation | compartment | EC | gene rule | PMID
N-Acetyl-D-galactosaminyl-(N-acetylneuraminyl)-D-galactosyl-D-glucosylceramide Hydrolase | N-Acetyl-D-galactosaminyl-1,4-beta-N-acetylneuraminyl-2,3-alpha-D- galactosyl-1,4-beta-D-glucosylceramide + Water <-> N-acetylneuraminate + GA2 | cytoplasm | - | HK42_RS03260 or HK42_RS22255 or HK42_RS12175 or WP_002912825.1 or WP_004151964.1 | -
(N-Acetylneuraminyl)-D-galactosyl-D-glucosylceramide hydrolase | beta-D-Galactosyl-1,4-beta-D-glucosylceramide + N-acetylneuraminate <-> alpha-N-acetylneuraminosyl-(2->3)-beta-D-galactosyl-(1->4)-beta-D-glucosylceramide(1-) + Water | cytoplasm | - | HK42_RS03260 or HK42_RS22255 or WP_002912825.1 or WP_004151964.1 or HK42_RS12175 | -
beta-D-Galactosyl-1,4-beta-D-glucosylceramide galactohydrolase | beta-D-Galactosyl-1,4-beta-D-glucosylceramide + Water <-> D-Galactose + D-glucosyl-N-acylsphingosine | cytoplasm | - | HK42_RS10385 or WP_002892001.1 or HK42_RS23160 | -
beta-D-Galactosyl-1,4-beta-D-glucosylceramide galactohydrolase | beta-D-Galactosyl-1,4-beta-D-glucosylceramide + Water <-> beta D-Galactose + D-glucosyl-N-acylsphingosine | cytoplasm | - | HK42_RS23160 or WP_002892001.1 or HK42_RS10385 | -
Phosphatidate Phosphatase | ceramide 1-phosphate(2-) + Water -> N-acylsphingosine + hydrogenphosphate | cytoplasm | 3.1.3.4 | WP_002911505.1 | -
Sphingomyelin Synthase (Homo Sapiens) | N-acylsphingosine + Phosphatidylcholine -> diglyceride + sphingomyelin betaine | cytoplasm | - | WP_002921035.1 | -
Sphingomyelin Phosphodiesterase | Water + sphingomyelin betaine -> choline phosphate(1-) + N-acylsphingosine + proton | cytoplasm | 3.1.4.12 | WP_002886704.1 or HK42_RS06550 | -
S-Adenosyl-L-Methionine:Phosphodimethylethanolamine N-Methyltransferase | Phosphodimethylethanolamine + S-Adenosyl-L-methionine <-> S-Adenosyl-L-homocysteine + choline phosphate(1-) | cytoplasm | 2.1.1.103 | WP_004150429.1 | -
S-Adenosyl-L-Methionine:Methylethanolamine Phosphate N-Methyltransferase | N-methylethanolaminium phosphate(1-) + S-Adenosyl-L-methionine <-> Phosphodimethylethanolamine + S-Adenosyl-L-homocysteine + 2 proton | cytoplasm | 2.1.1.103 | WP_004150429.1 | -
Phosphatidate Phosphatase | Water + sphingosine 1-phosphate(1-) -> hydrogenphosphate + sphingosine(1+) | cytoplasm | 3.1.3.4 | WP_002911505.1 | -
Sialidase, Cytosol (Neu2) | N-acetylneuraminosyl-D-galactosyl-N-acetyl-D-galactosaminyl-(N-acetylneuraminosyl)-D-galactosyl-D-glucosylceramide dianion + Water -> N-acetylneuraminate + ganglioside GM1 | cytoplasm | - | HK42_RS12175 or WP_004151964.1 or WP_002912825.1 or HK42_RS03260 or HK42_RS22255 | -
3-Sn-Phosphatidate Phosphohydrolase Sphingolipid Metabolism | Water + (2S,3R)-2-azaniumyl-3-hydroxyoctadecyl phosphate -> hydrogenphosphate + sphinganine(1+) | cytoplasm | 3.1.3.4 | WP_002911505.1 | -